blankName (saracardoso/Metabolic_Models): Transport reactions (part 14 of 21)
Organism: Homo sapiens
4034 reactions and 586 genes.

2666. Free Diffusion (MAR02346), EC 4.2.1.1
   formaldehyde [extracellular] ⇌ formaldehyde [cytosol]
   Evidence: PMID 10938543, 11493685, 12713833, 12747791, 14640555, 17259996, 17504134, 17826101, 7011879, 7672338

2667. MAR08532
   formaldehyde [cytosol] → formaldehyde [mitochondria] Closed in the default model.

2668. MAR03867
   formaldehyde [cytosol] → formaldehyde [peroxisome] Closed in the default model.

2669. MAR08531
   formaldehyde [cytosol] → formaldehyde [lysosome] Closed in the default model.

2670. Facilitated Diffusion (MAR02351), EC 4.2.1.1
   Pi [cytosol] → Pi [extracellular]
   Evidence: PMID 10938543, 11493685, 12713833, 12747791, 14640555, 17259996, 17504134, 17826101, 7011879, 7672338

2671. Postulated Transport Reaction (MAR02379), EC 2.3.1.86
   palmitoleoyl-CoA [cytosol] ⇌ palmitoleoyl-CoA [mitochondria]

2672. Utilized Transport (MAR02479)
   gamma-linolenoyl-CoA [cytosol] ⇌ gamma-linolenoyl-CoA [endoplasmic reticulum]
   Evidence: PMID 10049700, 10574970, 11389679, 11557028, 11564694, 12824232, 12930836, 14574404, 16288981, 911815

2673. Utilized Transport (MAR02481)
   dihomo-gamma-linolenoyl-CoA [cytosol] ⇌ dihomo-gamma-linolenoyl-CoA [endoplasmic reticulum]
   Evidence: PMID 10049700, 10574970, 11389679, 11557028, 11564694, 12824232, 12930836, 14574404, 16288981, 911815

2674. Phosphate Transport In/Out via Na+ Symporter (MAR04411)
   1.5 Na+ [extracellular] + Pi [extracellular] ⇌ 1.5 Na+ [cytosol] + Pi [cytosol]
   Genes: SLC20A1 or SLC20A2
   Evidence: PMID 12759754

2675. Transport of Acetylcarnitine from Peroxisomes to Cytosol (MAR04645)
   O-acetylcarnitine [peroxisome] ⇌ O-acetylcarnitine [cytosol]
   Genes: SLC25A20
   Evidence: PMID 11257506

2676. O-Acetylcarnintine Transport into Mitochondria via Diffusion (MAR00060), EC 3.1.3.2
   O-acetylcarnitine [cytosol] ⇌ O-acetylcarnitine [mitochondria]
   Genes: SLC25A20
   Evidence: PMID 14598172, 977593

2677. Transport of O-Acetylcarnitine (MAR09912)
   Na+ [cytosol] + O-acetylcarnitine [cytosol] ⇌ Na+ [extracellular] + O-acetylcarnitine [extracellular]
   Genes: SLC22A5

2678. Transport of Acetyl Carnitine (MAR11250)
   O-acetylcarnitine [extracellular] → O-acetylcarnitine [cytosol] Closed in the default model.

2679. Transport of Dimethylnonanoylcarnitine from Peroxisomes to Cytosol (MAR04782)
   4,8-dimethylnonanoylcarnitine [peroxisome] ⇌ 4,8-dimethylnonanoylcarnitine [cytosol]
   Genes: SLC25A20

2680. Transport of Docosapentenoylcoa into Peroxisomes. (MAR04793)
   (4Z,7Z,10Z,13Z,16Z)-docosapentaenoyl-CoA [cytosol] + ATP [cytosol] + H2O [cytosol] → (4Z,7Z,10Z,13Z,16Z)-docosapentaenoyl-CoA [peroxisome] + ADP [cytosol] + H+ [cytosol] + Pi [cytosol]
   Genes: ABCD1 and ABCD2
   Evidence: PMID 18854420 Closed in the default model.

2681. Transport of 13-Docosenoylcoa into Peroxisomes (MAR04803)
   ATP [cytosol] + H2O [cytosol] + 13-Docosenoyl Coenzyme A [cytosol] → ADP [cytosol] + H+ [cytosol] + Pi [cytosol] + 13-Docosenoyl Coenzyme A [peroxisome]
   Genes: ABCD1 and ABCD2
   Evidence: PMID 18854420 Closed in the default model.

2682. Transport of Behenoylcoa into Peroxisomes (MAR04811)
   ATP [cytosol] + docosanoyl-CoA [cytosol] + H2O [cytosol] → ADP [cytosol] + docosanoyl-CoA [peroxisome] + H+ [cytosol] + Pi [cytosol]
   Genes: ABCD1 and ABCD2
   Evidence: PMID 18854420 Closed in the default model.

2683. Transport of Nervonylcoa into Peroxisomes (MAR06597)
   (15Z)-tetracosenoyl-CoA [cytosol] + ATP [cytosol] + H2O [cytosol] → (15Z)-tetracosenoyl-CoA [peroxisome] + ADP [cytosol] + H+ [cytosol] + Pi [cytosol]
   Genes: ABCD1 and ABCD2
   Evidence: PMID 18854420 Closed in the default model.

2684. Transport of Phytanoylcoa from Cytosol to Peroxisomes. (MAR06779)
   ATP [cytosol] + H2O [cytosol] + phytanoyl-CoA [cytosol] → ADP [cytosol] + H+ [cytosol] + phytanoyl-CoA [peroxisome] + Pi [cytosol]
   Genes: ABCD3
   Evidence: PMID 11356164

2685. Transport of Stearidonylcoa into Peroxisomes. (MAR06816)
   (6Z,9Z,12Z,15Z)-octadecatetraenoyl-CoA [cytosol] + ATP [cytosol] + H2O [cytosol] → ADP [cytosol] + H+ [cytosol] + Pi [cytosol] + (6Z,9Z,12Z,15Z)-octadecatetraenoyl-CoA [peroxisome]
   Genes: ABCD1

2686. Transport of Alanylalanine by the Apical Pept1 Amino Acid Transporters (MAR06862)
   H+ [extracellular] + D-alanyl-D-alanine [extracellular] → H+ [cytosol] + D-alanyl-D-alanine [cytosol]
   Genes: SLC15A1
   Evidence: PMID 7858848, 14965252, 14977407, 10330047 Closed in the default model.

2687. Transport of L-Carnosine by the Apical Pept1 Amino Acid Transporters (MAR06871)
   H+ [extracellular] + carnosine [extracellular] → carnosine [cytosol] + H+ [cytosol]
   Genes: SLC15A1
   Evidence: PMID 7858848, 14965252, 14977407, 10330047 Closed in the default model.

2688. Transport of Carnosine (MAR09821)
   carnosine [extracellular] ⇌ carnosine [cytosol]

2689. Transport of Glycyl-Glycine by the Apical Pept1 Amino Acid Transporters (MAR06899)
   Glycyl-Glycine [extracellular] → Glycyl-Glycine [cytosol]
   Genes: SLC15A1
   Evidence: PMID 7858848, 14965252, 14977407, 10330047 Closed in the default model.

2690. Hydrolysis of Glycylycine for Uptake (MAR06898)
   H2O + Glycyl-Glycine → 2 glycine  (cytosol)
   Genes: CNDP2 or CNDP1
   Evidence: PMID 6993048, 4652039, 4919261, 20178671, 12473676 Closed in the default model.

2691. Transport of Glycylphenylalanine by the Apical Pept1 Amino Acid Transporters (MAR06900)
   H+ [extracellular] + Glycyl-Phenylalanine [extracellular] → H+ [cytosol] + Glycyl-Phenylalanine [cytosol]
   Genes: SLC15A1
   Evidence: PMID 7858848, 14965252, 14977407, 10330047 Closed in the default model.

2692. Transport of Glycylsarcosine by the Apical Pept1 Amino Acid Transporters (MAR06917)
   H+ [extracellular] + Glycylsarcosine [extracellular] → H+ [cytosol] + Glycylsarcosine [cytosol]
   Genes: SLC15A1
   Evidence: PMID 7858848, 14965252, 14977407, 10330047

2693. Transport of L-Histidine by Hpt3 Or Hpt4 Peptide Transporters (MAR07101)
   H+ [lysosome] + histidine [lysosome] → H+ [cytosol] + histidine [cytosol]
   Genes: SLC15A3 or SLC15A4
   Evidence: PMID 16289537, 12905028, 17681807

2694. Transport of Leucylglycine by the Apical Pept1 Amino Acid Transporters (MAR07148)
   H+ [extracellular] + Leucyl-Glycine [extracellular] → H+ [cytosol] + Leucyl-Glycine [cytosol]
   Genes: SLC15A1
   Evidence: PMID 7858848, 14965252, 14977407, 10330047 Closed in the default model.

2695. Hydrolysis of Leucylglycine (MAR08979)
   H2O + Leucyl-Glycine → glycine + leucine  (cytosol) Closed in the default model.

2696. Efflux of Alpha-Tocopherol into the Lyphatics in Chylomicrons (MAR07658)
   alpha-tocopherol [cytosol] + ATP [cytosol] + H2O [cytosol] → ADP [cytosol] + alpha-tocopherol [extracellular] + H+ [cytosol] + Pi [cytosol]
   Genes: ABCA1
   Evidence: PMID 15213020, 17320165 Closed in the default model.

2697. Transport of 3Aib_D into Mitochondria (MAR07751)
   D-3-amino-isobutanoate [cytosol] ⇌ D-3-amino-isobutanoate [mitochondria]

2698. Diffusion of S-Adenosyl-L-Homocysteine (MAR07805)
   SAH [mitochondria] ⇌ SAH [cytosol]
   Evidence: PMID 8283303

2699. Transport of Q10 (MAR07819)
   ubiquinone [extracellular] ⇌ ubiquinone [cytosol]

2700. Transport of dATP into Mitochondria (MAR07821)
   dATP [cytosol] → dATP [mitochondria]
   Evidence: PMID 16816105, 17403938 Closed in the default model.

2701. Transport of dCTP into Mitochondria (MAR07823)
   dCTP [cytosol] → dCTP [mitochondria]
   Evidence: PMID 16816105, 17403938 Closed in the default model.

2702. Transport of dGTP into Mitochondria (MAR07926)
   dGTP [cytosol] → dGTP [mitochondria]
   Evidence: PMID 16816105, 17403938 Closed in the default model.

2703. Transport of Dihydroxyacetone Phosphate into Cytosol (MAR08111)
   DHAP [mitochondria] → DHAP [cytosol] Closed in the default model.

2704. MAR04393
   DHAP [cytosol] → DHAP [peroxisome]
   Evidence: PMID 17045662 Closed in the default model.

2705. Transport of Dihydroxyacetone Phosphate (MAR09825)
   DHAP [extracellular] ⇌ DHAP [cytosol]

2706. Transport of dTTP into Mitochondria (MAR08301)
   dTTP [cytosol] → dTTP [mitochondria]
   Evidence: PMID 16816105, 17403938 Closed in the default model.

2707. Acid Phosphatase (FMN), Extracellular (MAR08969)
   H2O + FMN → Pi + riboflavin  (extracellular)
   Genes: ACP1 or ALPI Closed in the default model.

2708. MAR06505
   riboflavin [cytosol] ⇌ riboflavin [extracellular]

2709. MAR08730
   ATP [cytosol] + H2O [cytosol] + riboflavin [extracellular] → ADP [cytosol] + H+ [cytosol] + Pi [cytosol] + riboflavin [cytosol]
   Genes: SLC52A3 Closed in the default model.

2710. Secretion of Riboflavin (MAR09910)
   ATP [cytosol] + H2O [cytosol] + riboflavin [cytosol] → ADP [cytosol] + H+ [cytosol] + Pi [cytosol] + riboflavin [extracellular]
   Genes: SLC52A1 or SLC52A2
   Evidence: PMID 21854757, 20463145

2711. K Transport (MAR08976)
   H+ [cytosol] + K+ [extracellular] → H+ [extracellular] + K+ [cytosol] Closed in the default model.

2712. Transport of NAD into Mitochondria (MAR08982)
   NAD+ [cytosol] → NAD+ [mitochondria] Closed in the default model.

2713. (R)-Pantetheine Amidohydrolase (MAR08986)
   H2O + pantetheine → pantothenate + cysteamine  (extracellular) Closed in the default model.

2714. Cysteamine:Oxygen Oxidoreductase, Extracellular (MAR07817)
   O2 + cysteamine → H+ + hypotaurine  (extracellular) Closed in the default model.

2715. MAR04721
   Na+ [extracellular] + pantothenate [extracellular] → Na+ [cytosol] + pantothenate [cytosol]
   Genes: SLC5A6
   Evidence: PMID 10334869, 12603856, 17024033, 9516450 Closed in the default model.

2716. Release of Pantothenate (MAR07191)
   pantothenate [cytosol] → pantothenate [extracellular]
   Evidence: PMID 21749321 Closed in the default model.

2717. MAR08930
   ATP [cytosol] + H2O [cytosol] + 2 Na+ [extracellular] + pantothenate [extracellular] → ADP [cytosol] + H+ [cytosol] + 2 Na+ [cytosol] + pantothenate [cytosol] + Pi [cytosol]
   Genes: SLC5A6 Closed in the default model.

2718. MAR09607
   2 Na+ [extracellular] + pantothenate [extracellular] → 2 Na+ [cytosol] + pantothenate [cytosol]
   Genes: SLC5A6

2719. Pantothenate Sodium Symporter Ii (MAR01636)
   ATP [cytosol] + H2O [cytosol] + Na+ [extracellular] + pantothenate [extracellular] → ADP [cytosol] + H+ [cytosol] + Na+ [cytosol] + pantothenate [cytosol] + Pi [cytosol]
   Genes: SLC5A6
   Evidence: PMID 10329687, 10334869, 12646417, 15561972, 9516450 Closed in the default model.

2720. Transport of (R)-Pantothenate (MAR09057)
   pantothenate [extracellular] → pantothenate [cytosol] Closed in the default model.

2721. Diphopshate Transporter, Mitochondrial (MAR08987)
   PPi [cytosol] → PPi [mitochondria] Closed in the default model.

2722. Phosphopantetheine Adenylyltransferase, Extracellular (MAR08990)
   ATP + H+ + phosphopantetheine → PPi + dephospho-CoA  (extracellular) Closed in the default model.

2723. Transport of Ubiquinol into Lymph (MAR08991)
   ubiquinol [cytosol] ⇌ ubiquinol [extracellular]
   Evidence: PMID 17482886

2724. Secretion of Sulfocysteine into Extracellular Space (MAR08994)
   S-Sulfo-L-Cysteine [cytosol] → S-Sulfo-L-Cysteine [extracellular]
   Evidence: PMID 2621485 Closed in the default model.

2725. Transport of Ubiquinol into Cytosol (MAR08997)
   ubiquinol [mitochondria] → ubiquinol [cytosol] Closed in the default model.

2726. Transport of Ubiquinone into Mitochondria (MAR08998)
   ubiquinone [cytosol] ⇌ ubiquinone [mitochondria]

2727. Transport of 3- (4-Hydroxyphenyl)Pyruvate (MAR08999)
   4-hydroxyphenylpyruvate [extracellular] ⇌ 4-hydroxyphenylpyruvate [cytosol]

2728. MAR06781
   4-hydroxyphenylpyruvate [cytosol] + H+ [cytosol] ⇌ 4-hydroxyphenylpyruvate [mitochondria] + H+ [mitochondria]

2729. Transport of 3-Methyl-2-Oxobutanoate (MAR09000)
   3-methyl-2-oxobutyrate [extracellular] ⇌ 3-methyl-2-oxobutyrate [cytosol]

2730. MAR03746
   3-methyl-2-oxobutyrate [cytosol] ⇌ 3-methyl-2-oxobutyrate [mitochondria]

2731. 3-Methyl-2-Oxobutanoate Mitochondrial Transport via Proton Symport (MAR00045)
   3-methyl-2-oxobutyrate [cytosol] + H+ [cytosol] → 3-methyl-2-oxobutyrate [mitochondria] + H+ [mitochondria]
   Evidence: PMID 8428987 Closed in the default model.

2732. Transport of 3-Methyl-2-Oxopentanoate (MAR09001)
   2-oxo-3-methylvalerate [extracellular] ⇌ 2-oxo-3-methylvalerate [cytosol]

2733. MAR08093
   2-oxo-3-methylvalerate [cytosol] + H+ [cytosol] → 2-oxo-3-methylvalerate [mitochondria] + H+ [mitochondria]

2734. Transport of 4-Methyl-2-Oxopentanoate (MAR09003)
   4-methyl-2-oxopentanoate [extracellular] ⇌ 4-methyl-2-oxopentanoate [cytosol]

2735. MAR08099
   4-methyl-2-oxopentanoate [cytosol] + H+ [cytosol] → 4-methyl-2-oxopentanoate [mitochondria] + H+ [mitochondria]

2736. Transport of 5-S-Methyl-5-Thioadenosine (MAR09004)
   5-methylthioadenosine [extracellular] ⇌ 5-methylthioadenosine [cytosol]

2737. Transport of 5-Oxoprolinate (MAR09005)
   2 Na+ [extracellular] + 5-oxoproline [extracellular] ⇌ 5-oxoproline [cytosol] + 2 Na+ [cytosol]

2738. Transport of S-Adenosyl-L-Homocysteine (MAR09006)
   SAH [extracellular] → SAH [cytosol] Closed in the default model.

2739. Transport of 5-Amino-1- (5-Phospho-D-Ribosyl)Imidazole-4-Carboxamide (MAR09007), EC 1.1.1.44
   AICAR [extracellular] → AICAR [cytosol] Closed in the default model.

2740. Transport of Anthranilate (MAR09008)
   anthranilate [extracellular] ⇌ anthranilate [cytosol]

2741. Transport of N-Carbamoyl-L-Aspartate (MAR09009)
   N-carbamoyl-L-aspartate [extracellular] → N-carbamoyl-L-aspartate [cytosol] Closed in the default model.

2742. Transport of Glyceraldehyde (MAR09060)
   Na+ [extracellular] + glyceraldehyde [extracellular] ⇌ glyceraldehyde [cytosol] + Na+ [cytosol]

2743. Transport of 3-Ureidopropionate (MAR09526)
   H+ [extracellular] + 3-ureidopropionate [extracellular] → 3-ureidopropionate [cytosol] + H+ [cytosol] Closed in the default model.

2744. Transport of 3-Ureidopropionate (MAR09533)
   3-ureidopropionate [extracellular] → 3-ureidopropionate [cytosol] Closed in the default model.

2745. Transport of Kynurenic Acid (MAR09589)
   4-hydroxy-2-quinolinecarboxylic acid [extracellular] → 4-hydroxy-2-quinolinecarboxylic acid [cytosol] Closed in the default model.

2746. Transport of 3-Hydroxyanthranilate (MAR09723)
   3-hydroxyanthranilate [extracellular] ⇌ 3-hydroxyanthranilate [cytosol]

2747. Transport of 2-Phospho-D-Glycerate (MAR09820)
   2-phospho-D-glycerate [extracellular] ⇌ 2-phospho-D-glycerate [cytosol]

2748. Transport of Choline Phosphate (MAR09822)
   phosphocholine [extracellular] ⇌ phosphocholine [cytosol]

2749. MAR08244
   phosphocholine [cytosol] → phosphocholine [lysosome] Closed in the default model.

2750. MAR08243
   phosphocholine [cytosol] → phosphocholine [Golgi apparatus] Closed in the default model.

2751. Choline Phosphate Intracellular Transport (MAR12097)
   phosphocholine [cytosol] → phosphocholine [nucleus] Closed in the default model.

2752. Transport of Cystine (MAR09823)
   L-cystathionine [extracellular] ⇌ L-cystathionine [cytosol]

2753. Transport of dCMP (MAR09824)
   dCMP [extracellular] → dCMP [cytosol] Closed in the default model.

2754. DCMPtm (MAR13075)
   dCMP [mitochondria] ⇌ dCMP [cytosol]

2755. Transport of Dimethylglycine (MAR09826)
   dimethylglycine [extracellular] ⇌ dimethylglycine [cytosol]

2756. MAR08438
   dimethylglycine [cytosol] → dimethylglycine [mitochondria] Closed in the default model.

2757. Transport of Fumarate (MAR09828)
   fumarate [extracellular] ⇌ fumarate [cytosol]

2758. MAR03971
   fumarate [cytosol] + Pi [mitochondria] → fumarate [mitochondria] + Pi [cytosol]
   Genes: SLC25A10 Closed in the default model.

2759. MAR06521
   fumarate [cytosol] + thiosulfate [mitochondria] → fumarate [mitochondria] + thiosulfate [cytosol]
   Genes: SLC25A10 Closed in the default model.

2760. MAR08742
   fumarate [cytosol] + sulfate [mitochondria] → fumarate [mitochondria] + sulfate [cytosol]
   Genes: SLC25A10 Closed in the default model.

2761. Transport of Glycerophosphocholine (MAR09829)
   sn-glycerol-3-PC [extracellular] ⇌ sn-glycerol-3-PC [cytosol]

2762. Transport of D-Glucuronate (MAR09830)
   glucuronate [extracellular] ⇌ glucuronate [cytosol]

2763. MAR08887
   glucuronate [cytosol] + H+ [cytosol] ⇌ glucuronate [lysosome] + H+ [lysosome]
   Genes: SLC17A5

2764. MAR08886
   glucuronate [cytosol] → glucuronate [endoplasmic reticulum] Closed in the default model.

2765. Transport of Xanthine (MAR09833)
   xanthine [extracellular] ⇌ xanthine [cytosol]

2766. MAR04647
   xanthine [cytosol] → xanthine [peroxisome] Closed in the default model.

2767. Transport of XMP (MAR09834)
   xanthosine-5-phosphate [extracellular] → xanthosine-5-phosphate [cytosol] Closed in the default model.

2768. Transport of Xanthosine (MAR09835)
   xanthosine [extracellular] ⇌ xanthosine [cytosol]

2769. Transport of 3-Phospho-D-Glycerate (MAR09836)
   3-phospho-D-glycerate [extracellular] ⇌ 3-phospho-D-glycerate [cytosol]

2770. MAR04367
   3-phospho-D-glycerate [cytosol] ⇌ 3-phospho-D-glycerate [mitochondria]
   Evidence: PMID 4358819

2771. Transport of UDP-Glucuronate (MAR09837)
   UDP-glucuronate [extracellular] ⇌ UDP-glucuronate [cytosol]

2772. MAR07568, EC 2.4.1.212
   UDP-glucuronate [cytosol] + UDP-N-acetylglucosamine [cytosol] → 2 H+ [cytosol] + hyaluronan biosynthesis, precursor 1 [extracellular] + 2 UDP [cytosol]
   Genes: HAS3 or HAS1 or HAS2 Closed in the default model.

2773. MAR07569, EC 2.4.1.212
   hyaluronan biosynthesis, precursor 1 [extracellular] + UDP-glucuronate [cytosol] + UDP-N-acetylglucosamine [cytosol] → 2 H+ [cytosol] + hyaluronate [extracellular] + 2 UDP [cytosol]
   Genes: HAS3 or HAS1 or HAS2 Closed in the default model.

2774. MAR07570
   hyaluronate [extracellular] → hyaluronate [lysosome]

2775. MAR04123
   UDP-glucuronate [cytosol] → UDP-glucuronate [endoplasmic reticulum]
   Evidence: PMID 16611737, 18307097 Closed in the default model.

2776. Transport of IMP (MAR09838)
   IMP [extracellular] ⇌ IMP [cytosol]

2777. Transport of Glycerophosphoric Acid (MAR09839)
   sn-glycerol-3-phosphate [extracellular] ⇌ sn-glycerol-3-phosphate [cytosol]

2778. MAR06389
   Pi [mitochondria] + sn-glycerol-3-phosphate [cytosol] → Pi [cytosol] + sn-glycerol-3-phosphate [mitochondria]
   Genes: SLC37A1
   Evidence: PMID 12811562

2779. MAR08891
   sn-glycerol-3-phosphate [cytosol] → sn-glycerol-3-phosphate [mitochondria] Closed in the default model.

2780. MAR05414
   sn-glycerol-3-phosphate [cytosol] → sn-glycerol-3-phosphate [peroxisome]
   Evidence: PMID 17045662 Closed in the default model.

2781. Transport of Nicotinate D-Ribonucleotide (MAR09840)
   nicotinate ribonucleotide [extracellular] → nicotinate ribonucleotide [cytosol] Closed in the default model.

2782. MAR04275
   nicotinate ribonucleotide [cytosol] → nicotinate ribonucleotide [nucleus] Closed in the default model.

2783. Transport of Orotidylic Acid (MAR09841)
   orotidine-5-phosphate [extracellular] ⇌ orotidine-5-phosphate [cytosol]

2784. Heme Transport by ABCg2 (MAR09899)
   ATP [cytosol] + H2O [cytosol] + heme [cytosol] → ADP [cytosol] + H+ [cytosol] + heme [extracellular] + Pi [cytosol]
   Genes: ABCG2

2785. Transport of L-Arginosuccinic Acid (MAR09911)
   argininosuccinate [cytosol] → argininosuccinate [extracellular]

2786. Transport of Azelaic Acid (C08261, Azelate), Extracellular (MAR09929)
   azelaic acid [cytosol] ⇌ azelaic acid [extracellular]

2787. Secretion of 3-Methyl-Thio-Propionate (MAR09955), EC 3.1.1.3
   3-Methyl-Thio-Propionate [cytosol] → 3-Methyl-Thio-Propionate [extracellular]
   Evidence: PMID 3899101, 3085650, 1770796, 3689352 Closed in the default model.

2788. Formation of Glycerol-3-Phosphate (MAR09958), EC 3.1.1.4
   Glycerol 2-Phosphate → sn-glycerol-3-phosphate  (cytosol)
   Evidence: PMID 182119, 3829393 Closed in the default model.

2789. Transport of Phenyl Lactate (MAR09960), EC 3.1.1.4
   H+ [cytosol] + Phenyllactate [cytosol] → H+ [extracellular] + Phenyllactate [extracellular] Closed in the default model.

2790. Transport of 21-Hydroxypregnenolone, Active Transport (MAR09965), EC 3.1.1.4
   21-hydroxypregnenolone [cytosol] + ATP [cytosol] + H2O [cytosol] → ADP [cytosol] + H+ [cytosol] + Pi [cytosol] + 21-hydroxypregnenolone [extracellular] Closed in the default model.

2791. Transport of 21-Hydroxypregnenolone, Diffusion (MAR09966), EC 3.1.1.4
   21-hydroxypregnenolone [cytosol] ⇌ 21-hydroxypregnenolone [extracellular]

2792. Transport of 3- (4-Hydroxyphenyl)Lactate (MAR09968), EC 3.1.1.4
   4-hydroxyphenyllactate [cytosol] + H+ [cytosol] ⇌ H+ [extracellular] + 4-hydroxyphenyllactate [extracellular]

2793. Transport of 3- (3-Hydroxy-Phenyl)Propionate Hydroxy Derivative Glucuronide into Urine (MAR09970), EC 3.1.1.4
   3-(3-Hydroxy-Phenyl)Propionate Hydroxy Derivative Glucuronide [cytosol] ⇌ 3-(3-Hydroxy-Phenyl)Propionate Hydroxy Derivative Glucuronide [extracellular]
   Evidence: PMID 11375750

2794. Transpot of 3-Hydroxypropionate (MAR09972), EC 3.1.1.4
   hydracrylate [cytosol] ⇌ hydracrylate [extracellular]

2795. Transport of 3-Methoxytyramine, Diffusion (MAR09976), EC 3.1.1.4
   3-methoxytyramine [cytosol] → 3-methoxytyramine [extracellular] Closed in the default model.

2796. Transport of 3-Ureidoisobutyrate, Diffusion (MAR09977), EC 3.1.1.4
   3-ureidoisobutyrate [cytosol] → 3-ureidoisobutyrate [extracellular] Closed in the default model.

2797. Diffusion of 4-Acetamidobutanoate (MAR09978), EC 3.1.1.4
   4-acetamidobutanoate [extracellular] ⇌ 4-acetamidobutanoate [cytosol]

2798. Transport of 4- (Trimethylammonio)Butanoate, Sodium Symport (MAR09979), EC 3.1.1.4
   gamma-butyrobetaine [cytosol] + Na+ [cytosol] → Na+ [extracellular] + gamma-butyrobetaine [extracellular] Closed in the default model.

2799. Transport of 4- (Trimethylammonio)Butanoate, Proton Symport (MAR09980), EC 3.1.1.4
   gamma-butyrobetaine [cytosol] + H+ [cytosol] ⇌ H+ [extracellular] + gamma-butyrobetaine [extracellular]

2800. Transport of 5, 6-Dihydrouracil, Sodium Symport (MAR09983), EC 3.1.1.4
   5,6-Dihydrouracil [cytosol] + Na+ [cytosol] ⇌ Na+ [extracellular] + 5,6-Dihydrouracil [extracellular]

2801. Transport of 5, 6-Dihydrouracil, Diffusion (MAR09984), EC 3.1.1.4
   5,6-Dihydrouracil [cytosol] → 5,6-Dihydrouracil [extracellular] Closed in the default model.

2802. Transport of 5(S)-HPETE, Active Transport (MAR09986), EC 3.1.1.4
   5(S)-HPETE [cytosol] + ATP [cytosol] + H2O [cytosol] → ADP [cytosol] + H+ [cytosol] + Pi [cytosol] + 5(S)-HPETE [extracellular]
   Evidence: PMID 9831619, 5555776, 23104810 Closed in the default model.

2803. Transport of 5(S)-HPETE, Diffusion (MAR09987), EC 3.1.1.4
   5(S)-HPETE [cytosol] ⇌ 5(S)-HPETE [extracellular]

2804. D-Arabitol Transport via Diffusion (MAR09990), EC 3.1.1.4
   D-Arabitol [extracellular] ⇌ D-Arabitol [cytosol]

2805. D-Arabitol Transport in via Proton Symporter (MAR09991), EC 3.1.1.4
   H+ [extracellular] + D-Arabitol [extracellular] → H+ [cytosol] + D-Arabitol [cytosol] Closed in the default model.

2806. Transport of N-Acetyl-L-Glutamate, Diffusion (MAR09993), EC 3.1.1.4
   N-acetyl-L-glutamate [cytosol] → N-acetyl-L-glutamate [extracellular] Closed in the default model.

2807. Intra-Cellular Transport of Acetyl-Glycine (MAR09994), EC 3.1.1.4
   Acetyl-Glycine [mitochondria] ⇌ Acetyl-Glycine [cytosol]
   Evidence: PMID 24816252

2808. Extracellular Transport of Acetyl-Glycine (MAR09995), EC 3.1.1.4
   Acetyl-Glycine [cytosol] ⇌ Acetyl-Glycine [extracellular]
   Evidence: PMID 24816252

2809. Intracellular Transport of Acetyl-Lysine (MAR09997), EC 3.1.1.4
   Acetyl-L-Lysine [mitochondria] → Acetyl-L-Lysine [cytosol] Closed in the default model.

2810. Transport of Acetyl-Lysine, Extracellular (MAR09996), EC 3.1.1.4
   Acetyl-L-Lysine [cytosol] → Acetyl-L-Lysine [extracellular] Closed in the default model.

2811. Diffusion of N(2)-Acetyl-L-Ornithine (MAR09998), EC 3.1.1.4
   N-acetylornithine [cytosol] ⇌ N-acetylornithine [extracellular]

2812. Intra-Cellular Transport of Acetyl-Threonine (MAR09999), EC 3.1.1.4
   Acetyl-Threonine [mitochondria] → Acetyl-Threonine [cytosol]
   Evidence: PMID 24816252 Closed in the default model.

2813. Extracellular Transport of Acetyl-Threonine (MAR10000), EC 3.1.1.4
   Acetyl-Threonine [cytosol] → Acetyl-Threonine [extracellular]
   Evidence: PMID 24816252 Closed in the default model.

2814. Transport of Adipic Acid, Diffusion (MAR10001), EC 3.1.1.4
   Adipic Acid [cytosol] ⇌ Adipic Acid [extracellular]
   Evidence: PMID 20086080, 16829065, 19801636, 10446294

2815. Secretion of 2-Hydroxyadipic Acid (MAR10002), EC 3.1.1.4
   2-Hydroxyadipic Acid [cytosol] → 2-Hydroxyadipic Acid [extracellular] Closed in the default model.

2816. Transport of Allantoin (MAR10003), EC 3.1.1.4
   allantoin [cytosol] ⇌ allantoin [extracellular]

2817. Transport of S-Adenosyl-L-Methionine, Paracellular Transport (MAR10004), EC 3.1.1.4
   SAM [cytosol] ⇌ SAM [extracellular]
   Evidence: PMID 15901349

2818. Secretion of 19-Hydroxyandrost-4-Ene-3, 17-Dione (MAR10005), EC 3.1.2.2
   19-Hydroxyandrost-4-Ene-3,17-Dione [cytosol] → 19-Hydroxyandrost-4-Ene-3,17-Dione [extracellular] Closed in the default model.

2819. Transport of Biliverdin (MAR10006), EC 3.1.2.2
   biliverdin [cytosol] + Na+ [cytosol] → Na+ [extracellular] + biliverdin [extracellular] Closed in the default model.

2820. (S)-2-Aminobutanoate (MAR10007), EC 3.1.2.2
   (S)-2-aminobutanoate [cytosol] ⇌ (S)-2-aminobutanoate [extracellular]

2821. Transport of N-Acetylmethionine, Extracellular (MAR10008), EC 3.1.4.2
   Na+ [cytosol] + N-acetylmethionine [cytosol] → Na+ [extracellular] + N-acetylmethionine [extracellular]
   Genes: SLC13A3
   Evidence: PMID 15337171, 21554324 Closed in the default model.

2822. Transport of N-Acetylmethionine, Intracellular (MAR10009), EC 3.5.1.17
   N-acetylmethionine [cytosol] → N-acetylmethionine [mitochondria]
   Evidence: PMID 15337171, 21554324 Closed in the default model.

2823. Transport of Lithocholate, Intracellular (MAR10012)
   lithocholate [endoplasmic reticulum] → lithocholate [cytosol] Closed in the default model.

2824. Transport of Lithocholate, Intracellular (MAR10013)
   lithocholate [peroxisome] → lithocholate [cytosol] Closed in the default model.

2825. Transport of Deoxycholate (MAR10014)
   3alpha,12alpha-dihydroxy-5beta-cholanate [cytosol] + ATP [cytosol] + H2O [cytosol] → ADP [cytosol] + H+ [cytosol] + Pi [cytosol] + 3alpha,12alpha-dihydroxy-5beta-cholanate [extracellular]
   Genes: ABCB11 or ABCC3 or ABCC11 Closed in the default model.

2826. Transport of 13(S)-HPODE, Active (MAR10016)
   13(S)-HPODE [cytosol] + ATP [cytosol] + H2O [cytosol] → ADP [cytosol] + H+ [cytosol] + Pi [cytosol] + 13(S)-HPODE [extracellular]
   Evidence: PMID 9831619, 5555776, 23104810 Closed in the default model.

2827. Transport of 13(S)-HPODE, Diffusion (MAR10017)
   13(S)-HPODE [cytosol] ⇌ 13(S)-HPODE [extracellular]

2828. Transport of 5(S)-HETE, Active Transport (MAR10018)
   5(S)-HETE [cytosol] + ATP [cytosol] + H2O [cytosol] → ADP [cytosol] + H+ [cytosol] + Pi [cytosol] + 5(S)-HETE [extracellular]
   Evidence: PMID 9831619, 5555776, 23104810 Closed in the default model.

2829. Transport of 5(S)-HETE, Diffusion (MAR10019)
   5(S)-HETE [cytosol] ⇌ 5(S)-HETE [extracellular]

2830. Transport of Taurodeoxycholate (MAR10020)
   ATP [cytosol] + H2O [cytosol] + taurodeoxycholate [cytosol] → ADP [cytosol] + H+ [cytosol] + Pi [cytosol] + taurodeoxycholate [extracellular]
   Genes: ABCB11 or ABCC3 or ABCC11 Closed in the default model.

2831. Transport of Prostaglandin A2, Intracellular (MAR10032)
   prostaglandin A2 [mitochondria] → prostaglandin A2 [cytosol] Closed in the default model.

2832. Transport of Prostaglandin J2, Diffusion (MAR10135)
   prostaglandin J2 [cytosol] → prostaglandin J2 [extracellular] Closed in the default model.

2833. Transport of Lipoxin A4, Proton Symport (MAR10136)
   H+ [cytosol] + lipoxin A4 [cytosol] ⇌ H+ [extracellular] + lipoxin A4 [extracellular]
   Evidence: PMID 7810593

2834. Transport of Lipoxin B4, Proton Symport (MAR10137)
   H+ [cytosol] + lipoxin B4 [cytosol] → H+ [extracellular] + lipoxin B4 [extracellular]
   Evidence: PMID 7810593 Closed in the default model.

2835. Transport of Anandamide, Diffusion (MAR10140)
   anandamide [cytosol] ⇌ anandamide [extracellular]
   Evidence: PMID 15979096, 15930521

2836. Transport of 5, 6-EET, Active Transport (MAR10141)
   5,6-EET [cytosol] + ATP [cytosol] + H2O [cytosol] → ADP [cytosol] + H+ [cytosol] + Pi [cytosol] + 5,6-EET [extracellular]
   Evidence: PMID 9831619, 5555776, 23104810 Closed in the default model.

2837. Transport of 5, 6-EET, Diffusion (MAR10142)
   5,6-EET [cytosol] ⇌ 5,6-EET [extracellular]

2838. Transport of 8, 9-EET, Diffusion (MAR10143)
   8,9-EET [cytosol] ⇌ 8,9-EET [extracellular]

2839. Transport of 8, 9-EET, Active Transport (MAR10144)
   8,9-EET [cytosol] + ATP [cytosol] + H2O [cytosol] → ADP [cytosol] + H+ [cytosol] + Pi [cytosol] + 8,9-EET [extracellular]
   Evidence: PMID 9831619, 5555776, 23104810 Closed in the default model.

2840. Transport of 9 (10)-Epome, Active Transport (MAR10148)
   9(10)-EpOME [cytosol] + ATP [cytosol] + H2O [cytosol] → ADP [cytosol] + H+ [cytosol] + Pi [cytosol] + 9(10)-EpOME [extracellular]
   Evidence: PMID 9831619, 5555776, 23104810 Closed in the default model.

2841. Transport of 9 (10)-Epome, Diffusion (MAR10149)
   9(10)-EpOME [cytosol] ⇌ 9(10)-EpOME [extracellular]

2842. Transport of 12 (13)-Epome, FATP (MAR10150)
   12(13)-EpOME [cytosol] + ATP [cytosol] + H2O [cytosol] → ADP [cytosol] + H+ [cytosol] + Pi [cytosol] + 12(13)-EpOME [extracellular]
   Evidence: PMID 9831619, 5555776, 23104810 Closed in the default model.

2843. Transport of 12 (13)-Epome, Diffusion (MAR10151)
   12(13)-EpOME [cytosol] ⇌ 12(13)-EpOME [extracellular]

2844. Transport of 6-Oxo-Prostaglandin F1Alpha, Intracellular (MAR10153)
   6-oxo-prostaglandin F1alpha [endoplasmic reticulum] ⇌ 6-oxo-prostaglandin F1alpha [cytosol]

2845. Transport of 5Beta-Cholestane-3Alpha, 7Alpha, 12Alpha, 24S, 25-Pentol, Active Transport (MAR10155)
   ATP [cytosol] + H2O [cytosol] + 5beta-cholestane-3alpha,7alpha,12alpha,24s,25-pentol [cytosol] → ADP [cytosol] + H+ [cytosol] + Pi [cytosol] + 5beta-cholestane-3alpha,7alpha,12alpha,24s,25-pentol [extracellular]
   Genes: ABCB11 or ABCC3 or ABCC11 Closed in the default model.

2846. Active Transport of 8-Dehydrocholesterol (MAR10157)
   ATP [cytosol] + H2O [cytosol] + 8-Dehydrocholesterol [cytosol] → ADP [cytosol] + H+ [cytosol] + Pi [cytosol] + 8-Dehydrocholesterol [extracellular] Closed in the default model.

2847. Transport of 8-Dehydrocholesterol, Diffusion (MAR10158)
   8-Dehydrocholesterol [cytosol] → 8-Dehydrocholesterol [extracellular] Closed in the default model.

2848. Transport of Acetyl-Alanine (MAR10159)
   N-acetyl-L-alanine [cytosol] → N-acetyl-L-alanine [extracellular] Closed in the default model.

2849. Transport of N-Acetyl-L-Asparagine (MAR10160)
   N-acetyl-L-asparagine [cytosol] → N-acetyl-L-asparagine [extracellular] Closed in the default model.

2850. Transport for Beta-Hydroxy-Beta-Methylbutyrate (MAR10161)
   beta-hydroxy-beta-methylbutyrate [cytosol] ⇌ beta-hydroxy-beta-methylbutyrate [extracellular]

2851. Transport of 6-Trans-Leukotriene B4, Active Transport (MAR10163)
   6-trans-LTB4 [cytosol] + ATP [cytosol] + H2O [cytosol] → ADP [cytosol] + H+ [cytosol] + Pi [cytosol] + 6-trans-LTB4 [extracellular]
   Evidence: PMID 7966417

2852. Transport of Cis, Cis-11, 14-Eicosadienoyl Coenzyme A, Active Transport (MAR10166)
   ATP [cytosol] + H2O [cytosol] + Cis,Cis-11,14-Eicosadienoic Acid [cytosol] → ADP [cytosol] + H+ [cytosol] + Pi [cytosol] + Cis,Cis-11,14-Eicosadienoic Acid [extracellular]
   Evidence: PMID 24653705, 9831619, 5555776, 23104810 Closed in the default model.

2853. Transport of Cis, Cis-11, 14-Eicosadienoyl Coenzyme A, Diffusion (MAR10167)
   Cis,Cis-11,14-Eicosadienoic Acid [cytosol] ⇌ Cis,Cis-11,14-Eicosadienoic Acid [extracellular]

2854. Transport of Androsterone Sulfate (MAR10169)
   androsterone sulfate [cytosol] ⇌ androsterone sulfate [extracellular]
   Evidence: PMID 20649839, 16317684

2855. Transport of 5, 12, 20-Trihete, Active Transport (MAR10170)
   5,12,20-TriHETE [cytosol] + ATP [cytosol] + H2O [cytosol] → ADP [cytosol] + H+ [cytosol] + Pi [cytosol] + 5,12,20-TriHETE [extracellular]
   Evidence: PMID 7966417 Closed in the default model.

2856. Transport of Leukotriene B5, Active Transport (MAR10172)
   ATP [cytosol] + H2O [cytosol] + leukotriene B5 [cytosol] → ADP [cytosol] + H+ [cytosol] + Pi [cytosol] + leukotriene B5 [extracellular]
   Evidence: PMID 7966417

2857. Intracellular Transport of Cortisone (MAR10175)
   cortisone [endoplasmic reticulum] → cortisone [cytosol]
   Evidence: PMID 20649839, 16317684 Closed in the default model.

2858. Extracellular Transport of Cortisone (MAR10174)
   cortisone [cytosol] ⇌ cortisone [extracellular]
   Evidence: PMID 20649839, 16317684

2859. Transport of Dodecanedioic Acid by FATP (MAR10176)
   ATP [cytosol] + H2O [cytosol] + Dodecanedioic Acid [cytosol] → ADP [cytosol] + H+ [cytosol] + Pi [cytosol] + Dodecanedioic Acid [extracellular]
   Evidence: PMID 24653705, 9831619, 5555776, 23104810 Closed in the default model.

2860. Transport of Dodecanedioic Acid by Diffusion (MAR10177)
   Dodecanedioic Acid [cytosol] ⇌ Dodecanedioic Acid [extracellular]

2861. Transport of N-Formimidoyl-L-Glutamate (MAR10355)
   N-formimino-L-glutamate [cytosol] → N-formimino-L-glutamate [extracellular] Closed in the default model.

2862. Transport of Galactitol (MAR10356)
   galactitol [cytosol] ⇌ galactitol [extracellular]

2863. Transport of Glycerol-2-Phosphate (MAR10359)
   2 H+ [cytosol] + Glycerol 2-Phosphate [cytosol] → 2 H+ [extracellular] + Glycerol 2-Phosphate [extracellular] Closed in the default model.

2864. Transport of Hexadecanediocacid by FATP (MAR10368)
   ATP [cytosol] + H2O [cytosol] + Hexadecanediocacid [cytosol] → ADP [cytosol] + H+ [cytosol] + Pi [cytosol] + Hexadecanediocacid [extracellular]
   Evidence: PMID 24653705, 9831619, 5555776, 23104810 Closed in the default model.

2865. Transport of Hexadecanediocacid by Diffusion (MAR10369)
   Hexadecanediocacid [cytosol] ⇌ Hexadecanediocacid [extracellular]
   Evidence: PMID 10331655, 11478366

2866. Transport of Homogentisate (MAR10370)
   homogentisate [cytosol] ⇌ homogentisate [extracellular]

2867. Transport of Homocitrulline (MAR10372)
   Homocitrulline [cytosol] ⇌ Homocitrulline [extracellular]

2868. 3- (3-Hydroxyphenyl)Propionate Transport via Proton Symport, Reversible into Caco 2 Cells (MAR10373)
   H+ [extracellular] + 3-(3-Hydroxy-Phenyl)Propionate [extracellular] ⇌ H+ [cytosol] + 3-(3-Hydroxy-Phenyl)Propionate [cytosol]
   Evidence: PMID 15479001, 12663291, 12739169

2869. Transport of Hexanoate, Peroxisome (MAR10376)
   hexanoyl-CoA [peroxisome] → hexanoyl-CoA [cytosol] Closed in the default model.

2870. MAR00169
   hexanoyl-CoA [cytosol] ⇌ hexanoyl-CoA [mitochondria]
   Genes: DBI

2871. Transport of Hexanoate, Cytosol (MAR10375)
   hexanoyl-CoA [cytosol] ⇌ hexanoyl-CoA [extracellular]

2872. Transport of W-Carboxy Leukotriene B4, Active Transport (MAR10380)
   20-COOH-LTB4 [cytosol] + ATP [cytosol] + H2O [cytosol] → ADP [cytosol] + H+ [cytosol] + Pi [cytosol] + 20-COOH-LTB4 [extracellular]
   Evidence: PMID 7966417 Closed in the default model.

2873. Transport of W-Hydroxyl Leukotriene B4, Intracellular Transport (MAR10382)
   20-OH-LTB4 [endoplasmic reticulum] + ATP [endoplasmic reticulum] + H2O [endoplasmic reticulum] → 20-OH-LTB4 [cytosol] + ADP [endoplasmic reticulum] + H+ [endoplasmic reticulum] + Pi [endoplasmic reticulum]
   Evidence: PMID 7966417 Closed in the default model.

2874. Transport of W-Hydroxyl Leukotriene B4, Active Transport (MAR10381)
   20-OH-LTB4 [cytosol] + ATP [cytosol] + H2O [cytosol] → ADP [cytosol] + H+ [cytosol] + Pi [cytosol] + 20-OH-LTB4 [extracellular]
   Evidence: PMID 7966417 Closed in the default model.

2875. Transport of L-Pipecolic Acid by Sodium Symport, Extracellular (MAR10384)
   Na+ [cytosol] + L-pipecolate [cytosol] ⇌ Na+ [extracellular] + L-pipecolate [extracellular]
   Evidence: PMID 7464982

2876. Transport of L-Pipecolic Acid by Sodium Symport, Intracellular (MAR10385)
   Na+ [cytosol] + L-pipecolate [cytosol] ⇌ L-pipecolate [peroxisome] + Na+ [peroxisome]
   Evidence: PMID 7464982

2877. Transport of Lathosterol, Energy Dependant (MAR10386)
   ATP [cytosol] + H2O [cytosol] + lathosterol [cytosol] → ADP [cytosol] + H+ [cytosol] + Pi [cytosol] + lathosterol [extracellular] Closed in the default model.

2878. Transport of Lathosterol, Diffusion (MAR10387)
   lathosterol [cytosol] ⇌ lathosterol [extracellular]

2879. Transport of (R)-Mevalonate (MAR10388)
   (R)-mevalonate [cytosol] ⇌ (R)-mevalonate [extracellular]
   Evidence: PMID 3643925

2880. Transport of N- (Omega)-Hydroxyarginine, Diffusion (MAR10391)
   N-(omega)-hydroxyarginine [cytosol] → N-(omega)-hydroxyarginine [extracellular] Closed in the default model.

2881. Transport of Phenylacetate by Diffusion (MAR10393)
   phenylacetate [cytosol] ⇌ phenylacetate [extracellular]

2882. Transport of Erythro-5-Hydroxy-L-Lysinium, Diffusion (MAR10394)
   L-hydroxylysine [cytosol] ⇌ L-hydroxylysine [extracellular]

2883. Transport of O-Phospho-L-Serine, Diffusion (MAR10396)
   3-phosphoserine [cytosol] ⇌ 3-phosphoserine [extracellular]